# Cardiolipin Biosynthesis CL(i-12:0/18:0/i-19:0/a-25:0) (SMP0239998)

Organism: Homo sapiens
Category: Metabolite Pathway / Metabolic

## Description
Cardiolipin (CL) is an important component of the inner mitochondrial membrane where it constitutes about 20% of the total lipid composition. It is essential for the optimal function of numerous enzymes that are involved in mitochondrial energy metabolism (Wikipedia). Cardiolipin biosynthesis occurs mainly in the mitochondria, but there also exists an alternative synthesis route for CDP-diacylglycerol that takes place in the endoplasmic reticulum. This second route may supplement this pathway. All membrane-localized enzymes are coloured dark green in the image. First, dihydroxyacetone phosphate (or glycerone phosphate) from glycolysis is used by the cytosolic enzyme glycerol-3-phosphate dehydrogenase [NAD(+)] to synthesize sn-glycerol 3-phosphate. Second, the mitochondrial outer membrane enzyme glycerol-3-phosphate acyltransferase esterifies an acyl-group to the sn-1 position of sn-glycerol 3-phosphate to form 1-acyl-sn-glycerol 3-phosphate (lysophosphatidic acid or LPA). Third, the enzyme 1-acyl-sn-glycerol-3-phosphate acyltransferase converts LPA into phosphatidic acid (PA or 1,2-diacyl-sn-glycerol 3-phosphate) by esterifying an acyl-group to the sn-2 position of the glycerol backbone. PA is then transferred to the inner mitochondrial membrane to continue cardiolipin synthesis. Fourth, magnesium-dependent phosphatidate cytidylyltransferase catalyzes the conversion of PA into CDP-diacylglycerol. Fifth, CDP-diacylglycerol--glycerol-3-phosphate 3-phosphatidyltransferase synthesizes phosphatidylglycerophosphate (PGP). Sixth, phosphatidylglycerophosphatase and protein-tyrosine phosphatase dephosphorylates PGP to form phosphatidylglycerol (PG). Last, cardiolipin synthase catalyzes the synthesis of cardiolipin by transferring a phosphatidyl group from a second CDP-diacylglycerol to PG. It requires a divalent metal cation cofactor.

## Proteins
Glycerol-3-phosphate dehydrogenase [NAD(+)], cytoplasmic (GPD1, P21695); 1-Acyl-sn-glycerol-3-phosphate acyltransferase epsilon (AGPAT5, Q9NUQ2); Phosphatidate cytidylyltransferase 2 (CDS2, O95674); CDP-diacylglycerol--glycerol-3-phosphate 3-phosphatidyltransferase, mitochondrial (PGS1, Q32NB8); Phosphatidylglycerophosphatase and protein-tyrosine phosphatase 1 (PTPMT1, Q8WUK0); Cardiolipin synthase (CRLS1, Q9UJA2); Glycerol-3-phosphate acyltransferase

## Genes in the diagram
GPAM

## Metabolites
CDP-DG(i-19:0/a-25:0); Coenzyme A; Cytidine monophosphate; Cytidine triphosphate; Dihydroxyacetone phosphate; Glycerol 3-phosphate; Hydrogen Ion; Isododecanoyl-CoA; LysoPA(i-12:0/0:0); NAD; NADH; PG(16:0/16:0); Phosphate; Pyrophosphate; Stearoyl-CoA; Water

## Reactions among these elements
1. Dihydroxyacetone phosphate + NADH => Glycerol 3-phosphate + NAD; enzyme: Glycerol-3-phosphate dehydrogenase [NAD(+)], cytoplasmic (GPD1)
2. Isododecanoyl-CoA + Glycerol 3-phosphate => Coenzyme A + LysoPA(i-12:0/0:0); enzyme: Glycerol-3-phosphate acyltransferase (GPAM)

## References
PMID 16678169, PMID 21173190, PMID 22409430, PMID 16460752, PMID 24549054, PMID 7772607, PMID 14702039, PMID 17974005